GCA_000165735.1 (dienerlab/2026_strain_course): 1,3-dimethylbenzene degradation to 3-methylbenzoate
Organism: an organism or community that the file does not name
7 reactions and 1 gene.

1. 4-hydroxybenzaldehyde:NAD+ oxidoreductase, EC 1.2.1.28
   H2O + NAD + p-Hydroxybenzaldehyde <-> 2 H+ + NADH + 4-Hydroxybenzoate  (cytosol)
   Genes: GL538212_1_34

2. Benzaldehyde:NAD+ oxidoreductase, EC 1.2.1.29
   H2O + NAD + Benzaldehyde <-> 2 H+ + NADH + Benzoate  (cytosol)

3. p-Methylbenzaldehyde:NADP+ oxidoreductase, EC 1.2.1.28
   H2O + NADP + p-Tolualdehyde <-> 2 H+ + NADPH + Toluate  (cytosol)
   Genes: GL538212_1_34

4. rxn03934, EC 1.2.1.28
   H2O + NADP + o-Tolualdehyde <-> 2 H+ + NADPH + o-Toluate  (cytosol)
   Genes: GL538212_1_34

5. rxn03935, EC 1.2.1.28
   H2O + NADP + m-Tolualdehyde <-> 2 H+ + NADPH + m-toluate  (cytosol)
   Genes: GL538212_1_34

6. Benzaldehyde dehydrogenase, EC 1.2.1.28
   H2O + NAD + m-Tolualdehyde <-> 2 H+ + NADH + m-toluate  (cytosol)
   Genes: GL538212_1_34

7. 3-hydroxybenzaldehyde:NAD+ oxidoreductase, EC 1.2.1.28
   H2O + NAD + 3-Hydroxybenzaldehyde <-> 2 H+ + NADH + 3-Hydroxybenzoate  (cytosol)
   Genes: GL538212_1_34